A KEGG organism pathway
Organism: Carcharhinus amblyrhynchos (grey reef shark)
Projected from a reference pathway through KEGG orthologs, so not all of it need apply to this organism.
Only part of this genome's gene assignments is listed here.

Reaction sequence 1 (genes listed for only part of it):
(1) Palmitoyl-CoA => trans-Hexadec-2-enoyl-CoA. Palmitoyl-CoA + FAD <=> trans-Hexadec-2-enoyl-CoA + FADH2 (R01279, EC 1.3.3.6). Catalysed by acyl-CoA oxidase: acox1 (145356412).
(2) trans-Hexadec-2-enoyl-CoA <=> (S)-3-Hydroxyhexadecanoyl-CoA. Reaction R04738.
(3) (S)-3-Hydroxyhexadecanoyl-CoA <=> 3-Oxopalmitoyl-CoA. Reaction R04737.
(4) 3-Oxopalmitoyl-CoA <=> Tetradecanoyl-CoA + Acetyl-CoA. Tetradecanoyl-CoA + Acetyl-CoA <=> CoA + 3-Oxopalmitoyl-CoA (R03991, EC 2.3.1.16). Catalysed by acetyl-CoA acyltransferase 2: acaa2 (145355392).
(5) Tetradecanoyl-CoA => trans-Tetradec-2-enoyl-CoA. Tetradecanoyl-CoA + FAD <=> trans-Tetradec-2-enoyl-CoA + FADH2 (R03990, EC 1.3.3.6). Catalysed by acyl-CoA oxidase: acox1.
(6) trans-Tetradec-2-enoyl-CoA <=> (S)-3-Hydroxytetradecanoyl-CoA. Reaction R04740.
(7) (S)-3-Hydroxytetradecanoyl-CoA <=> 3-Oxotetradecanoyl-CoA. Reaction R04739.
(8) 3-Oxotetradecanoyl-CoA <=> Lauroyl-CoA + Acetyl-CoA. Lauroyl-CoA + Acetyl-CoA <=> CoA + 3-Oxotetradecanoyl-CoA (R03858, EC 2.3.1.16). Catalysed by acetyl-CoA acyltransferase 2: acaa2.
(9) Lauroyl-CoA => 2-trans-Dodecenoyl-CoA. Lauroyl-CoA + FAD <=> 2-trans-Dodecenoyl-CoA + FADH2 (R03857, EC 1.3.3.6). Catalysed by acyl-CoA oxidase: acox1.
(10) 2-trans-Dodecenoyl-CoA <=> (S)-3-Hydroxydodecanoyl-CoA. Reaction R04170.
(11) (S)-3-Hydroxydodecanoyl-CoA <=> 3-Oxododecanoyl-CoA. Reaction R04741.
(12) 3-Oxododecanoyl-CoA <=> Decanoyl-CoA + Acetyl-CoA. Decanoyl-CoA + Acetyl-CoA <=> CoA + 3-Oxododecanoyl-CoA (R04742, EC 2.3.1.16). Catalysed by acetyl-CoA acyltransferase 2: acaa2.
(13) Decanoyl-CoA => trans-Dec-2-enoyl-CoA. Decanoyl-CoA + FAD <=> trans-Dec-2-enoyl-CoA + FADH2 (R04754, EC 1.3.3.6). Catalysed by acyl-CoA oxidase: acox1.
(14) trans-Dec-2-enoyl-CoA <=> (S)-Hydroxydecanoyl-CoA. Reaction R04744.
(15) (S)-Hydroxydecanoyl-CoA <=> 3-Oxodecanoyl-CoA. Reaction R04743.
(16) 3-Oxodecanoyl-CoA <=> Octanoyl-CoA + Acetyl-CoA. Octanoyl-CoA + Acetyl-CoA <=> CoA + 3-Oxodecanoyl-CoA (R03778, EC 2.3.1.16). Catalysed by acetyl-CoA acyltransferase 2: acaa2.
(17) Octanoyl-CoA => trans-Oct-2-enoyl-CoA. Octanoyl-CoA + FAD <=> trans-Oct-2-enoyl-CoA + FADH2 (R03777, EC 1.3.3.6). Catalysed by acyl-CoA oxidase: acox1.
(18) trans-Oct-2-enoyl-CoA <=> (S)-3-Hydroxyoctanoyl-CoA. Reaction R04746.
(19) (S)-3-Hydroxyoctanoyl-CoA <=> 3-Oxooctanoyl-CoA. Reaction R04745.
(20) 3-Oxooctanoyl-CoA <=> Hexanoyl-CoA + Acetyl-CoA. Hexanoyl-CoA + Acetyl-CoA <=> CoA + 3-Oxooctanoyl-CoA (R04747, EC 2.3.1.16). Catalysed by acetyl-CoA acyltransferase 2: acaa2.
(21) Hexanoyl-CoA => trans-Hex-2-enoyl-CoA. Hexanoyl-CoA + FAD <=> trans-Hex-2-enoyl-CoA + FADH2 (R04751, EC 1.3.3.6). Catalysed by acyl-CoA oxidase: acox1.
(22) trans-Hex-2-enoyl-CoA <=> (S)-Hydroxyhexanoyl-CoA. Reaction R04749.
(23) (S)-Hydroxyhexanoyl-CoA <=> 3-Oxohexanoyl-CoA. Reaction R04748.
(24) 3-Oxohexanoyl-CoA <=> Butanoyl-CoA + Acetyl-CoA. Acetyl-CoA + Butanoyl-CoA <=> CoA + 3-Oxohexanoyl-CoA (R01177, EC 2.3.1.16). Catalysed by acetyl-CoA acyltransferase 2: acaa2.
(25) Butanoyl-CoA <=> Crotonoyl-CoA. Butanoyl-CoA + FAD <=> FADH2 + Crotonoyl-CoA (R01175, EC 1.3.3.6). Catalysed by acyl-CoA oxidase: acox1.
(26) Crotonoyl-CoA <=> (S)-3-Hydroxybutanoyl-CoA. Reaction R03026.
(27) (S)-3-Hydroxybutanoyl-CoA <=> Acetoacetyl-CoA. Reaction R01975.
(28) Acetoacetyl-CoA <=> Acetyl-CoA. 2 Acetyl-CoA <=> CoA + Acetoacetyl-CoA (R00238, EC 2.3.1.16). Catalysed by acetyl-CoA acyltransferase 2: acaa2.

Further reactions:
(6Z,9Z,12Z,15Z,18Z,21Z)-Tetracosahexaenoyl-CoA => (2E,6Z,9Z,12Z,15Z,18Z,21Z)-Tetracosaheptaenoyl-CoA. (6Z,9Z,12Z,15Z,18Z,21Z)-Tetracosahexaenoyl-CoA + Oxygen <=> (2E,6Z,9Z,12Z,15Z,18Z,21Z)-Tetracosaheptaenoyl-CoA + Hydrogen peroxide (R07934, EC 1.3.3.6). Catalysed by acyl-CoA oxidase: acox1.
(6Z,9Z,12Z,15Z,18Z)-Tetracosapentaenoyl-CoA => (2E,6Z,9Z,12Z,15Z,18Z)-Tetracosahexaenoyl-CoA. (6Z,9Z,12Z,15Z,18Z)-Tetracosapentaenoyl-CoA + Oxygen <=> (2E,6Z,9Z,12Z,15Z,18Z)-Tetracosahexaenoyl-CoA + Hydrogen peroxide (R07950, EC 1.3.3.6). Catalysed by acyl-CoA oxidase: acox1.
Hexadecanoic acid => Palmitoyl-CoA. ATP + Hexadecanoic acid + CoA <=> AMP + Palmitoyl-CoA + Diphosphate (R01280, EC 6.2.1.3). Catalysed by long-chain-fatty-acid---CoA ligase: acsl4a (145342389), LOC145351782 (145351782).
Links Stearoyl-CoA and Oleoyl-CoA. Stearoyl-CoA + 2 Ferrocytochrome b5 + Oxygen + 2 H+ <=> Oleoyl-CoA + 2 Ferricytochrome b5 + 2 H2O (R02222, EC 1.14.19.1). Catalysed by stearoyl-CoA desaturase (Delta-9 desaturase): LOC145343870 (145343870), scdb (145360566).

The pathway described above: Fatty acid metabolism - Carcharhinus amblyrhynchos (grey reef shark)
KEGG pathway camb01212
Class: Pathway map

Modules complete in this genome:
beta-Oxidation, acyl-CoA synthesis (M00086)
